iJDZ836_nc12v7 (ModelSEED/ModelSEEDDatabase): PWY-5986
Organism: Neurospora crassa OR74A
3 reactions and 4 genes.

- ammonium [extracellular space] → ammonium [cytosol]. RXN-9615, encoded by NCU01065 or NCU05843 or NCU03257 or NCU06613.
- ammonium [cytosol] → ammonium [mitochondrial lumen]. RXN-9615, encoded by NCU01065 or NCU05843 or NCU03257 or NCU06613.
- ammonium [mitochondrial lumen] → ammonium [cytosol]. RXN-9615, encoded by NCU01065 or NCU05843 or NCU03257 or NCU06613.